Thiamine metabolism in Pseudoflavonifractor sp. An85
Subsystem of 1965661.0 (lanl/friendlyNets), a genome-scale metabolic model of Pseudoflavonifractor sp. An85. It holds 9 reactions and 7 genes.
The model file names no subsystems; reactions are grouped by the subsystem or pathway that their identifiers have in BiGG, VMH, KEGG or MetaCyc, so a group may be only a fragment of its pathway.

1. ATP:4-amino-5-hydroxymethyl-2-methylpyrimidine 5-phosphotransferase (rxn02484_c0), EC 2.7.1.49
   Toxopyrimidine + ATP => 4-Amino-5-phosphomethyl-2-methylpyrimidine + ADP + H+  (cytosol)
   Genes: WP_087258160.1

2. ATP:4-amino-2-methyl-5-phosphomethylpyrimidine phosphotransferase (rxn03108_c0), EC 2.7.4.7
   ATP + H+ + 4-Amino-5-phosphomethyl-2-methylpyrimidine => ADP + 4-Amino-2-methyl-5-diphosphomethylpyrimidine  (cytosol)
   Genes: WP_087258160.1

3. 2-methyl-4-amino-5-hydroxymethylpyrimidine-diphosphate:4-methyl-5-(2-phosphoethyl)-thiazole 2-methyl-4-aminopyridine-5-methenyltransferase (rxn02305_c0), EC 2.5.1.3
   4-Methyl-5--2-phosphoethyl-thiazole + 4-Amino-2-methyl-5-diphosphomethylpyrimidine => Thiamine phosphate + PPi  (cytosol)
   Genes: WP_087258157.1

4. thiamine-phosphate diphosphorylase (rxn23042_c0), EC 2.5.1.3
   2 H+ + 4-Amino-2-methyl-5-diphosphomethylpyrimidine + 2-(2-Carboxy-4-methylthiazol-5-yl)ethyl phosphate => CO2 + PPi + Thiamine phosphate  (cytosol)
   Genes: WP_087258157.1

5. thiC (gene name) (rxn20643_c0), EC 4.1.99.17
   S-Adenosyl-L-methionine + AIR <=> CO + Formate + L-Methionine + H+ + 4-Amino-5-phosphomethyl-2-methylpyrimidine + 5'-Deoxyadenosine  (cytosol)
   Genes: WP_087257119.1

6. ATP:thiamine diphosphotransferase (rxn00440_c0), EC 2.7.6.2
   ATP + Thiamin => TPP + AMP + H+  (cytosol)
   Genes: WP_087254059.1

7. 1-Deoxy-D-xylulose-5-phosphate pyruvate-lyase (carboxylating) (rxn03909_c0), EC 2.2.1.7
   Pyruvate + H+ + Glyceraldehyde3-phosphate => CO2 + 1-deoxy-D-xylulose5-phosphate  (cytosol)
   Genes: WP_087252915.1

8. ATP:4-methyl-5-(2-hydroxyethyl)-thiazole 2-phosphotransferase (rxn03075_c0), EC 2.7.1.50
   4-Methyl-5--2-hydroxyethyl-thiazole + ATP => ADP + H+ + 4-Methyl-5--2-phosphoethyl-thiazole  (cytosol)
   Genes: WP_087258154.1

9. 2-(2-carboxy-4-methylthiazol-5-yl)ethyl phosphate isomerase (rxn16823_c0), EC 5.3.99.10
   (2R,5Z)-4-methyl-5-[2-(phosphonatooxy)ethylidene]-2,5-dihydro-1,3-thiazole-2-carboxylate => 2-(2-Carboxy-4-methylthiazol-5-yl)ethyl phosphate  (cytosol)
   Genes: WP_087257505.1